One subsystem of Lactobacillus rhamnosus LRHMDP2 (Tjmoutinho/Lactobacillus), a genome-scale metabolic model of Lacticaseibacillus rhamnosus LRHMDP2: 12 reactions and 14 genes.
The model file names no subsystems; reactions are grouped by the subsystem or pathway that their identifiers have in BiGG, VMH, KEGG or MetaCyc, so a group may be only a fragment of its pathway.

1. ATP:alpha-D-glucose-1-phosphate adenylyltransferase, EC 2.7.7.27
   ATP + Glucose-1-phosphate ⇌ PPi + ADPglucose  (cytosol)
   Genes: 1203258_._5_._peg_._491 and 1203258_._5_._peg_._492

2. alpha,alpha-Trehalose:orthophosphate beta-D-glucosyltransferase, EC 2.4.1.64
   Phosphate + TRHL ⇌ D-Glucose + beta-D-Glucose 1-phosphate  (cytosol)
   Genes: 1203258_._5_._peg_._1433

3. Maltose:phosphate 1-beta-D-glucosyltransferase, EC 2.4.1.8
   Phosphate + Maltose ⇌ D-Glucose + beta-D-Glucose 1-phosphate  (cytosol)
   Genes: 1203258_._5_._peg_._1433

4. alpha,alpha-Trehalose-6-phosphate phosphoglucohydrolase, EC 3.2.1.122, 3.2.1.93
   H2O + Trehalose 6-phosphate ⇌ D-Glucose + D-glucose-6-phosphate  (cytosol)
   Genes: 1203258_._5_._peg_._174 or 1203258_._5_._peg_._272

5. Maltodextrin glucosidase (maltotriose), EC 2.4.1.8, 3.2.1.20
   H2O + Amylotriose ⇌ D-Glucose + Maltose  (cytosol)
   Genes: 1203258_._5_._peg_._1302

6. alpha,alpha-Trehalose glucohydrolase, EC 3.2.1.28
   H2O + TRHL ⇌ 2 D-Glucose  (cytosol)
   Genes: 1203258_._5_._peg_._2859

7. maltose glucohydrolase, EC 3.2.1.20
   H2O + Maltose → 2 D-Glucose  (cytosol)
   Genes: 1203258_._5_._peg_._1302 or 1203258_._5_._peg_._172 or 1203258_._5_._peg_._1321

8. beta-D-Glucose 1-phosphate 1,6-phosphomutase, EC 5.4.2.6
   beta-D-Glucose 1-phosphate ⇌ beta-D-Glucose 6-phosphate  (cytosol)
   Genes: 1203258_._5_._peg_._1434 or 1203258_._5_._peg_._1434

9. cellobiose glucohydrolase, EC 3.2.1.21
   H2O + CELB → 2 beta-D-Glucose  (cytosol)
   Genes: 1203258_._5_._peg_._220 or 1203258_._5_._peg_._353

10. 3-phospho-D-glyceroyl-phosphate:alpha-D-glucose-1-phosphate 6-phosphotransferase, EC 2.7.1.106
   H+ + Glucose-1-phosphate + 1,3-Bisphospho-D-glycerate ⇌ 3-Phosphoglycerate + alpha-D-glucose-1,6-biphosphate  (cytosol)
   Genes: 1203258_._5_._peg_._1034

11. Maltose-6'-phosphate 6-phosphoglucohydrolase, EC 3.2.1.122
   H2O + maltose-6-phosphate → D-Glucose + D-glucose-6-phosphate  (cytosol)
   Genes: 1203258_._5_._peg_._1284

12. cellobiose glucohydrolase, EC 3.2.1.21, 3.2.1.74
   H2O + CELB → 2 D-Glucose  (cytosol)
   Genes: 1203258_._5_._peg_._220 or 1203258_._5_._peg_._353

Subsystem: Starch and sucrose metabolism